One subsystem of AGORA2 Streptococcus agalactiae CCUG 37430, a genome-scale metabolic model of Streptococcus agalactiae CCUG 37430, version 2.01: 5 reactions and 10 genes.

reaction | equation | compartment | EC | gene rule | PMID
acetolactate decarboxylase | (S)-2-Acetolactate + proton => (R)-Acetoin + Carbon dioxide | cytosol | 4.1.1.5 | SAG0058_RS119780 or WP_000005482.1 | -
acetoin dehydrogenase complex | (R)-Acetoin + Coenzyme A + Nicotinamide adenine dinucleotide <=> Acetaldehyde + Acetyl-CoA + proton + Nicotinamide adenine dinucleotide - reduced | cytosol | 2.3.1.190 | SAG0058_RS113565 and SAG0058_RS113560 and SAG0058_RS113555 and SAG0058_RS113550 | -
R R butanediol dehydrogenase | R R 2 3 Butanediol + Nicotinamide adenine dinucleotide <=> (R)-Acetoin + proton + Nicotinamide adenine dinucleotide - reduced | cytosol | 1.1.1.4 | SAG0058_RS114675 | -
acetoacetyl-CoA reductase reversible | Acetoacetyl-CoA + proton + Nicotinamide adenine dinucleotide phosphate - reduced => (S)-3-hydroxybutanoyl-CoA(4-) + Nicotinamide adenine dinucleotide phosphate | cytosol | - | (WP_000153115.1 or SAG0058_RS117805) or (WP_000153115.1 or SAG0058_RS117805) | -
succinate-semialdehyde dehydrogenase (NAD), reversible | Water + Nicotinamide adenine dinucleotide + Succinic semialdehyde <=> 2 proton + Nicotinamide adenine dinucleotide - reduced + Succinate | cytosol | 1.2.1.16, 1.2.1.24 | SAG0058_RS111275 | -

Genes: SAG0058_RS119780, WP_000005482.1, SAG0058_RS113565, SAG0058_RS113560, SAG0058_RS113555, SAG0058_RS113550, SAG0058_RS114675, WP_000153115.1, SAG0058_RS117805, SAG0058_RS111275

Subsystem: Butanoate metabolism